One subsystem of KBase model GCF_000020905.1, a genome-scale metabolic model of Desulfurococcus amylolyticus 1221n: 8 reactions and 5 genes.
The model file names no subsystems; reactions are grouped by the subsystem or pathway that their identifiers have in BiGG, VMH, KEGG or MetaCyc, so a group may be only a fragment of its pathway.

1. L-glutamate 5-semialdehyde dehydratase (spontaneous)
   L-Glutamate5-semialdehyde -> H2O + H+ + 1-Pyrroline-5-carboxylate  (cytosol)

2. L-Proline:NADP+ 5-oxidoreductase, EC 1.5.1.2
   NADP + L-Proline <-> NADPH + 2 H+ + 1-Pyrroline-5-carboxylate  (cytosol)
   Genes: DKAM_RS05865

3. L-Proline:NAD+ 5-oxidoreductase, EC 1.5.1.2
   NAD + L-Proline <-> NADH + 2 H+ + 1-Pyrroline-5-carboxylate  (cytosol)
   Genes: DKAM_RS05865

4. Agmatine amidinohydrolase, EC 3.5.3.11
   H2O + Agmatine -> Urea + Putrescine  (cytosol)
   Genes: speB

5. L-Ornithine:2-oxo-acid aminotransferase, EC 2.6.1.13
   L-Glutamate + L-Glutamate5-semialdehyde -> 2-Oxoglutarate + Ornithine  (cytosol)

6. Carbamoyl-phosphate:L-ornithine carbamoyltransferase, EC 2.1.3.3
   Ornithine + Carbamoylphosphate -> Phosphate + H+ + Citrulline  (cytosol)
   Genes: argF and DKAM_RS01105 and DKAM_RS00560

7. L-ornithine carboxy-lyase (putrescine-forming), EC 4.1.1.17
   Ornithine + H+ -> CO2 + Putrescine  (cytosol)

8. 2,3-diketo-5-methylthio-1-phosphopentane degradation reaction
   H2O + O2 + 2,3-diketo5-methylthio-1-phosphopentane -> Phosphate + Formate + 2 H+ + 4-methylthio 2-oxobutyrate  (cytosol)

Subsystem: Arginine and proline metabolism